One subsystem of SRR9274966.asm1 (Gibbons-Lab/2021_microbiome_course_data), a genome-scale metabolic model of an organism or community that the file does not name: 11 reactions and 15 genes.
The model file names no subsystems; reactions are grouped by the subsystem or pathway that their identifiers have in BiGG, VMH, KEGG or MetaCyc, so a group may be only a fragment of its pathway.

1. (S)-alpha-hydroxyglutarate dehydrogenase, EC 1.1.1.272, 1.1.1.399
   (S)-2-Hydroxyglutarate + Nicotinamide adenine dinucleotide ⇌ 2-Oxoglutarate + H+ + Nicotinamide adenine dinucleotide - reduced  (cytosol)
   Genes: k141_40_139

2. Glycerate kinase, EC 2.7.1.165, 2.7.1.31
   ATP + (R)-Glycerate → D-Glycerate 2-phosphate + ADP + H+  (cytosol)
   Genes: k141_62_90

3. Homoserine dehydrogenase  NADH   irreversible, EC 1.1.1.3
   L-Aspartate 4-semialdehyde + H+ + Nicotinamide adenine dinucleotide - reduced → L-Homoserine + Nicotinamide adenine dinucleotide  (cytosol)
   Genes: k141_61_19

4. Phosphoglycerate dehydrogenase, EC 1.1.1.95
   3-Phospho-D-glycerate + Nicotinamide adenine dinucleotide → 3-Phosphohydroxypyruvate + H+ + Nicotinamide adenine dinucleotide - reduced  (cytosol)
   Genes: k141_40_139 or k141_68_9 or k141_70_92 or (k141_40_139 and k141_68_9)

5. Phosphoserine transaminase, EC 2.6.1.52
   3-Phosphohydroxypyruvate + L-Glutamate → 2-Oxoglutarate + O-Phospho-L-serine  (cytosol)
   Genes: k141_14_11

6. Phosphoserine phosphatase (L-serine), EC 3.1.3.3
   H2O + O-Phospho-L-serine → Phosphate + L-Serine  (cytosol)
   Genes: k141_45_19 or k141_65_58 or (k141_16_31 and k141_65_58)

7. Glycine hydroxymethyltransferase, reversible, EC 2.1.2.1
   L-Serine + 5,6,7,8-Tetrahydrofolate ⇌ Glycine + H2O + 5,10-Methylenetetrahydrofolate  (cytosol)
   Genes: k141_28_56

8. L-serine deaminase, EC 4.3.1.15, 4.3.1.17, 4.3.1.19
   L-Serine → Ammonium + Pyruvate  (cytosol)
   Genes: k141_28_41 or k141_5_2

9. Phospho-L-serine phosphatase (periplasmic), EC 3.1.3.3
   H2O + O-Phospho-L-serine → Phosphate + L-Serine  (periplasm)
   Genes: k141_21_51

10. D-serine deaminase, EC 4.3.1.18
   D-Serine → Ammonium + Pyruvate  (cytosol)
   Genes: k141_28_41

11. L-threonine dehydrogenase, EC 1.1.1.103
   Nicotinamide adenine dinucleotide + L-Threonine → L-2-Amino-3-oxobutanoate + H+ + Nicotinamide adenine dinucleotide - reduced  (cytosol)
   Genes: k141_14_25 or k141_54_194

Subsystem: Glycine and Serine Metabolism